Pathway: Lipopolysaccharide biosynthesis - Streptomyces hygroscopicus subsp. jinggangensis 5008
KEGG pathway shy00540
Organism: Streptomyces hygroscopicus subsp. jinggangensis 5008 (Prokaryotes > Bacteria > Actinomycetota > Streptomyces)
Genes are placed on KEGG's reference pathway by orthology. The organism may not use every step.
Class: Metabolism > Glycan biosynthesis and metabolism

Lipopolysaccharide (LPS) is the major component of the outer membrane of Gram-negative bacteria consisting of three domains: a hydrophobic anchor called lipid A, a non-repeating core oligosaccharide (OS) and a repetitive glycan polymer called O-antigen or O-polysaccharide (O-PS). The enzymes for the biosynthesis of lipid A are well conserved among Gram-negative bacterial species. The core OS connecting lipid A with O-antigen is divided into inner and outer parts. Five core types, K-12 and R1-R4, are identified in Escherichia coli, with the common inner part composed of Kdo (ketodeoxyoctulosonic acid) and Hep (heptose) residues and the outer part made of various sugar residues. O-antigen is the most variable part used for serotyping of pathogenic Escherichia coli, where about 170 types are known. All three domains are involved in toxicity, pathogenicity, antimicrobial resistance and other activities.

## Reactions
  Sedoheptulose 7-phosphate <=> D-glycero-beta-D-manno-Heptose 7-phosphate (R05645, EC 5.3.1.28). Catalysed by D-sedoheptulose 7-phosphate isomerase: SHJG_2253.
  D-glycero-beta-D-manno-Heptose 7-phosphate => D-glycero-beta-D-manno-Heptose 1,7-bisphosphate. ATP + D-glycero-beta-D-manno-Heptose 7-phosphate <=> ADP + D-glycero-beta-D-manno-Heptose 1,7-bisphosphate (R05646, EC 2.7.1.167). Catalysed by D-beta-D-heptose 7-phosphate kinase / D-beta-D-heptose 1-phosphate adenosyltransferase: SHJG_2252.
  D-glycero-beta-D-manno-Heptose 1,7-bisphosphate => D-glycero-beta-D-manno-Heptose 1-phosphate. D-glycero-beta-D-manno-Heptose 1,7-bisphosphate + H2O <=> D-glycero-beta-D-manno-Heptose 1-phosphate + Orthophosphate (R05647, EC 3.1.3.82). Catalysed by D-glycero-D-manno-heptose 1,7-bisphosphate phosphatase: SHJG_2257.
  D-glycero-beta-D-manno-Heptose 1-phosphate => ADP-D-glycero-beta-D-manno-heptose. ATP + D-glycero-beta-D-manno-Heptose 1-phosphate <=> Diphosphate + ADP-D-glycero-beta-D-manno-heptose (R05644, EC 2.7.7.70). Catalysed by D-beta-D-heptose 7-phosphate kinase / D-beta-D-heptose 1-phosphate adenosyltransferase: SHJG_2252.
  Sedoheptulose 7-phosphate <=> D-glycero-alpha-D-manno-Heptose 7-phosphate (R09769, EC 5.3.1.28). Catalysed by D-sedoheptulose 7-phosphate isomerase: SHJG_2253.
  D-glycero-alpha-D-manno-Heptose 1,7-bisphosphate => D-glycero-alpha-D-manno-Heptose 1-phosphate. D-glycero-alpha-D-manno-Heptose 1,7-bisphosphate + H2O <=> D-glycero-alpha-D-manno-Heptose 1-phosphate + Orthophosphate (R09771, EC 3.1.3.83). Catalysed by D-glycero-D-manno-heptose 1,7-bisphosphate phosphatase: SHJG_2257.
